AAA044D11 (joshamilton/Hamilton_acI_2017), a genome-scale metabolic model of an organism or community that the file does not name: subsystems with one or two reactions
The model file names no subsystems; reactions are grouped by the subsystem or pathway that their identifiers have in BiGG, VMH, KEGG or MetaCyc, so a group may be only a fragment of its pathway.

Thiamine metabolism
- Pyruvate + Glyceraldehyde3-phosphate -> 1-deoxy-D-xylulose5-phosphate in the cytosol. 1-Deoxy-D-xylulose-5-phosphate pyruvate-lyase (carboxylating) (EC 2.2.1.7), encoded by AAA044D11_CDS_1494.
- Thiamine phosphate <-> TPP in the cytosol. ATP:thiamin-phosphate phosphotransferase (EC 2.7.4.16), encoded by AAA044D11_CDS_1970.

Fructose and mannose metabolism
- GDP + D-Mannose1-phosphate <-> GDP-mannose in the cytosol. GDP:D-mannose-1-phosphate guanylyltransferase (EC 2.7.7.22), encoded by AAA044D11_CDS_2308.
- D-fructose-1-phosphate <-> Glycerone-phosphate + D-Glyceraldehyde in the cytosol. D-Fructose 1-phosphate D-glyceraldehyde-3-phosphate-lyase (EC 4.1.2.13), encoded by AAA044D11_CDS_1912.

pentose phosphate pathway (oxidative branch) I
- D-glucose-6-phosphate <-> 6-phospho-D-glucono-1-5-lactone in the cytosol. D-Glucose-6-phosphate:NADP+ 1-oxoreductase (EC 1.1.1.363, 1.1.1.49), encoded by AAA044D11_CDS_1242.

Phenylalanine metabolism
- (3S)-3-Hydroxyadipyl-CoA <-> 3-Oxoadipyl-CoA in the cytosol. (S)-3-hydroxyacyl-CoA:NAD+ oxidoreductase (EC 1.1.1.157, 1.1.1.35), encoded by unknown gene and (AAA044D11_CDS_2026 or AAA044D11_CDS_1495).
- L-Phenylalanine <-> Phenylpyruvate in the cytosol. L-Phenylalanine:2-oxoglutarate aminotransferase (EC 2.6.1.1, 2.6.1.5, 2.6.1.57), encoded by AAA044D11_CDS_2327 and unknown gene.

superpathway of chorismate metabolism
- GTP -> Formate + 7,8-Dihydroneopterin 3'-triphosphate in the cytosol. GTP 7,8-8,9-dihydrolase (EC 3.5.4.16), encoded by AAA044D11_CDS_1308.

D-Alanine metabolism
- L-Alanine <-> D-Alanine in the cytosol. L-Alanine racemase (EC 5.1.1.1), encoded by AAA044D11_CDS_1457.
- 2 D-Alanine -> Ala-Ala in the cytosol. D-AlanineD-Alanine ligase (ADP-forming) (EC 6.3.2.4), encoded by AAA044D11_CDS_1972.

Riboflavin metabolism
- Riboflavin <-> FMN in the cytosol. ATP:riboflavin 5'-phosphotransferase (EC 2.7.1.26), encoded by AAA044D11_CDS_1626 and AAA044D11_CDS_1626.
- ATP + FMN -> FAD in the cytosol. ATP:FMN adenylyltransferase (EC 2.7.7.2), encoded by AAA044D11_CDS_1626 and AAA044D11_CDS_1626.

beta-Alanine metabolism
- beta-Alanine + Pantoate -> PAN in the cytosol. Pantoate beta alanine ligase AMP forming (EC 6.3.2.1), encoded by AAA044D11_CDS_1312.

Glycerolipid metabolism
- Glycerol <-> D-Glyceraldehyde in the cytosol. Glycerol:NAD+ oxidoreductase (EC 1.1.1.-, 1.1.1.1, 1.1.1.21), encoded by AAA044D11_CDS_1608.
- D-Glyceraldehyde -> Glycerate in the cytosol. D-Glyceraldehyde:NAD+ oxidoreductase (EC 1.2.1.3), encoded by AAA044D11_CDS_1192 or AAA044D11_CDS_1191 or AAA044D11_CDS_1671.

Butanoate metabolism
- Acetoacetate -> Acetoacetyl-CoA in the cytosol. Acetoacetate:CoA ligase (AMP-forming) (EC 6.2.1.16), encoded by (AAA044D11_CDS_1583 or AAA044D11_CDS_1508) and unknown gene.

ophiobolin F biosynthesis
- Isopentenyldiphosphate + Geranylgeranyl diphosphate -> pendp in the cytosol. GGTT (EC 2.5.1.81), encoded by AAA044D11_CDS_1362.

Glutathione metabolism
- Cys-Gly <-> Glycine + L-Cysteine in the cytosol. membrane alanyl aminopeptidase (EC 3.4.11.1, 3.4.11.2, 3.4.11.23), encoded by AAA044D11_CDS_2050 or AAA044D11_CDS_1787 or AAA044D11_CDS_1443 or (AAA044D11_CDS_2264 or AAA044D11_CDS_1174).

superpathway of (Kdo)2-lipid A biosynthesis
- D-Arabinose5-phosphate <-> D-Ribulose5-phosphate in the cytosol. D-Arabinose-5-phosphate ketol-isomerase (EC 5.3.1.13), encoded by AAA044D11_CDS_2174.

Carbon fixation in photosynthetic organisms
- D-fructose-6-phosphate + Glyceraldehyde3-phosphate <-> D-Xylulose5-phosphate + D-Erythrose4-phosphate in the cytosol. D-Fructose 6-phosphate:D-glyceraldehyde-3-phosphate glycolaldehyde (EC 2.2.1.1), encoded by AAA044D11_CDS_1559.
- Sedoheptulose 1,7-bisphosphate <-> Glycerone-phosphate + D-Erythrose4-phosphate in the cytosol. Sedoheptulose 1,7-bisphosphate D-glyceraldehyde-3-phosphate-lyase (EC 4.1.2.-, 4.1.2.13), encoded by AAA044D11_CDS_1912.

sedoheptulose bisphosphate bypass
- Sedoheptulose7-phosphate <-> Sedoheptulose 1,7-bisphosphate in the cytosol. ATP:Sedoheptulose 7-phosphate 1-phosphotransferase (EC 2.7.1.11), encoded by AAA044D11_CDS_1736.

long-chain fatty acid activation
- ocdca -> strcoa in the cytosol. fatty-acid--CoA ligase (octadecanoate) (EC 6.2.1.3), encoded by AAA044D11_CDS_1583 or AAA044D11_CDS_1508.
- Myristic acid -> Myristoyl-CoA in the cytosol. fatty-acid--CoA ligase (tetradecanoate) (EC 6.2.1.3), encoded by AAA044D11_CDS_1583 or AAA044D11_CDS_1508.

Butirosin and neomycin biosynthesis
- FMN -> FMNH2 in the cytosol. FMNH2:NADP+ oxidoreductase (EC 1.5.1.-, 1.5.1.29, 1.5.1.38), encoded by AAA044D11_CDS_2304.

Tyrosine metabolism
- 5-Carboxy-2-oxohept-3-enedioate -> 2-Hydroxyhepta-2,4-dienedioate in the cytosol. 5-Oxopent-3-ene-1,2,5-tricarboxylate carboxy-lyase (EC 4.1.1.68), encoded by AAA044D11_CDS_2171.
- 2-Hydroxyhepta-2,4-dienedioate -> 2-Oxohept-3-enedioate in the cytosol. rxn02885 (EC 5.3.2.M1, 5.3.3.-), encoded by AAA044D11_CDS_2171.

Pyruvate metabolism
- L-Lactate <-> Pyruvate in the cytosol. (S)-Lactate:ferricytochrome-c 2-oxidoreductase (EC 1.1.2.3), encoded by AAA044D11_CDS_1365.
- Pyruvate <-> Phosphoenolpyruvate in the cytosol. ATP:pyruvate,orthophosphate phosphotransferase (EC 2.7.9.1), encoded by AAA044D11_CDS_2096.

Glyoxylate and dicarboxylate metabolism
- Glycolate -> Glyoxalate in the cytosol. (S)-2-Hydroxy-acid:oxygen 2-oxidoreductase (EC 1.1.3.15), encoded by unknown gene and AAA044D11_CDS_2072.

enterobacterial common antigen biosynthesis
- UDP-N-acetylglucosamine + Undecaprenylphosphate <-> UMP + Undecaprenyl diphospho N-acetyl-glucosamine in the cytosol. UDP-N-acetylglucosamine:undecaprenylphosphate N-acetylglucosamine -1-phosphate transferase (EC 2.7.8.33), encoded by AAA044D11_CDS_1927 or AAA044D11_CDS_1653.